Cardiolipin Biosynthesis CL(18:4(6Z,9Z,12Z,15Z)/22:5(4Z,7Z,10Z,13Z,16Z)/20:3(11Z,14Z,17Z)/20:4(5Z,8Z,11Z,14Z)) (SMP0253462)

Organism: Homo sapiens
Category: Metabolite Pathway / Metabolic

Description
Cardiolipin (CL) is an important component of the inner mitochondrial membrane where it constitutes about 20% of the total lipid composition. It is essential for the optimal function of numerous enzymes that are involved in mitochondrial energy metabolism (Wikipedia). Cardiolipin biosynthesis occurs mainly in the mitochondria, but there also exists an alternative synthesis route for CDP-diacylglycerol that takes place in the endoplasmic reticulum. This second route may supplement this pathway. All membrane-localized enzymes are coloured dark green in the image. First, dihydroxyacetone phosphate (or glycerone phosphate) from glycolysis is used by the cytosolic enzyme glycerol-3-phosphate dehydrogenase [NAD(+)] to synthesize sn-glycerol 3-phosphate. Second, the mitochondrial outer membrane enzyme glycerol-3-phosphate acyltransferase esterifies an acyl-group to the sn-1 position of sn-glycerol 3-phosphate to form 1-acyl-sn-glycerol 3-phosphate (lysophosphatidic acid or LPA). Third, the enzyme 1-acyl-sn-glycerol-3-phosphate acyltransferase converts LPA into phosphatidic acid (PA or 1,2-diacyl-sn-glycerol 3-phosphate) by esterifying an acyl-group to the sn-2 position of the glycerol backbone. PA is then transferred to the inner mitochondrial membrane to continue cardiolipin synthesis. Fourth, magnesium-dependent phosphatidate cytidylyltransferase catalyzes the conversion of PA into CDP-diacylglycerol. Fifth, CDP-diacylglycerol--glycerol-3-phosphate 3-phosphatidyltransferase synthesizes phosphatidylglycerophosphate (PGP). Sixth, phosphatidylglycerophosphatase and protein-tyrosine phosphatase dephosphorylates PGP to form phosphatidylglycerol (PG). Last, cardiolipin synthase catalyzes the synthesis of cardiolipin by transferring a phosphatidyl group from a second CDP-diacylglycerol to PG. It requires a divalent metal cation cofactor.

Reactions among these elements
1. Dihydroxyacetone phosphate + NADH => Glycerol 3-phosphate + NAD; catalysed by Glycerol-3-phosphate dehydrogenase [NAD(+)], cytoplasmic (GPD1)
2. Stearidonoyl-CoA + Glycerol 3-phosphate => Coenzyme A + LysoPA(18:4(6Z,9Z,12Z,15Z)/0:0); catalysed by Glycerol-3-phosphate acyltransferase (GPAM)
3. LysoPA(18:4(6Z,9Z,12Z,15Z)/0:0) + Osbondoyl-CoA => Coenzyme A + PA(18:4(6Z,9Z,12Z,15Z)/22:5(4Z,7Z,10Z,13Z,16Z)); catalysed by 1-Acyl-sn-glycerol-3-phosphate acyltransferase epsilon

Proteins
Glycerol-3-phosphate dehydrogenase [NAD(+)], cytoplasmic (GPD1, P21695); 1-Acyl-sn-glycerol-3-phosphate acyltransferase epsilon (AGPAT5, Q9NUQ2); Phosphatidate cytidylyltransferase 2 (CDS2, O95674); CDP-diacylglycerol--glycerol-3-phosphate 3-phosphatidyltransferase, mitochondrial (PGS1, Q32NB8); Phosphatidylglycerophosphatase and protein-tyrosine phosphatase 1 (PTPMT1, Q8WUK0); Cardiolipin synthase (CRLS1, Q9UJA2); Glycerol-3-phosphate acyltransferase

Genes in the diagram
GPAM

Metabolites
Coenzyme A; Cytidine monophosphate; Cytidine triphosphate; Dihydroxyacetone phosphate; Glycerol 3-phosphate; Hydrogen Ion; LysoPA(18:4(6Z,9Z,12Z,15Z)/0:0); NAD; NADH; Osbondoyl-CoA; PA(18:4(6Z,9Z,12Z,15Z)/22:5(4Z,7Z,10Z,13Z,16Z)); PG(16:0/16:0); Phosphate; Pyrophosphate; Stearidonoyl-CoA; Water

References
PMID 16678169, PMID 21173190, PMID 22409430, PMID 18238778, PMID 16460752, PMID 24549054, PMID 7772607, PMID 14702039, PMID 17974005